Phospholipid Biosynthesis CL(15:0cycw5/15:0cycw5/16:1(9Z)/16:1(9Z)) (SMP0121396, PW122704)

Organism: Pseudomonas aeruginosa
Category: Metabolite Pathway / Metabolic
Propagated by homology from SMP0001084

Description
Phospholipids are membrane components in P. aeruginosa. All phospholipids contain sn-glycerol-3-phosphate esterified with fatty acids at the sn-1 and sn-2 positions. The reaction starts from a glycerone phosphate (dihydroxyacetone phosphate) produced in glycolysis. The glycerone phosphate is transformed into an sn-glycerol 3-phosphate (glycerol 3 phosphate) by NADPH-driven glycerol-3-phosphate dehydrogenase. sn-Glycerol 3-phosphate is transformed to a 1-acyl-sn-glycerol 3-phosphate (lysophosphatidic acid). This can be achieved by an sn-glycerol-3-phosphate acyltransferase that interacts either with a long-chain acyl-CoA or with an acyl-[acp]. The 1-acyl-sn-glycerol 3-phosphate is transformed into a 1,2-diacyl-sn-glycerol 3-phosphate (phosphatidic acid) through a 1-acylglycerol-3-phosphate O-acyltransferase. This compound is then converted into a CPD-diacylglycerol through a CTP phosphatidate cytididyltransferase. CPD-diacylglycerol can be transformed either into an L-1-phosphatidylserine or an L-1-phosphatidylglycerol-phosphate through a phosphatidylserine synthase or a phosphatidylglycerophosphate synthase, respectively. The L-1-phosphatidylserine transforms into L-1-phosphatidylethanolamine through a phosphatidylserine decarboxylase. On the other hand, L-1-phosphatidylglycerol-phosphate gets transformed into an L-1-phosphatidyl-glycerol through a phosphatidylglycerophosphatase. These 2 products combine to produce a cardiolipin and an ethanolamine. The L-1 phosphatidyl-glycerol can also interact with cardiolipin synthase resulting in a glycerol and a cardiolipin.

Proteins
Cardiolipin synthase A (clsA, B7V5T6); acyl-[acp]; Phosphatidylserine decarboxylase proenzyme (psd, A6VD70); Glycerol-3-phosphate acyltransferase (plsB, B7V2U0)

Metabolites
9,10-Methylenetetradecanoyl-CoA; CDP-DG(15:0cycw5/15:0cycw5); CDP-DG(16:1(9Z)/16:1(9Z)); CL(15:0cycw5/15:0cycw5/16:1(9Z)/16:1(9Z)); Carbon dioxide; Coenzyme A; Cytidine monophosphate; Cytidine triphosphate; Dihydroxyacetone phosphate; Ethanolamine; Glycerol; Glycerol 3-phosphate; Hydrogen Ion; L-Serine; LPA(15:0cycw5/0:0); NADP; NADPH; PA(15:0cycw5/15:0cycw5); PE(15:0cycw5/15:0cycw5); PG(15:0cycw5/15:0cycw5); PG(16:1(9Z)/16:1(9Z)); PGP(16:1(9Z)/16:1(9Z)); PS(15:0cycw5/15:0cycw5); Phosphate; Pyrophosphate; Water; a holo-[acyl-carrier protein]

Steps
1. Dihydroxyacetone phosphate + Hydrogen Ion + NADPH => NADP + Glycerol 3-phosphate; catalysed by glycerol-3-phosphate dehydrogenase (aerobic); EC 1.1.1.94
2. Glycerol 3-phosphate + 9,10-Methylenetetradecanoyl-CoA => Coenzyme A + LPA(15:0cycw5/0:0); catalysed by Glycerol-3-phosphate acyltransferase (plsB)
3. LPA(15:0cycw5/0:0) + acyl-[acp] => a holo-[acyl-carrier protein] + PA(15:0cycw5/15:0cycw5); EC 2.3.1.51
4. Cytidine triphosphate + PA(15:0cycw5/15:0cycw5) + Hydrogen Ion => CDP-DG(15:0cycw5/15:0cycw5) + Pyrophosphate
5. L-Serine + CDP-DG(15:0cycw5/15:0cycw5) => Cytidine monophosphate + Hydrogen Ion + PS(15:0cycw5/15:0cycw5)
6. Hydrogen Ion + PS(15:0cycw5/15:0cycw5) => PE(15:0cycw5/15:0cycw5) + Carbon dioxide; catalysed by Phosphatidylserine decarboxylase proenzyme (psd)
7. LPA(15:0cycw5/0:0) + 9,10-Methylenetetradecanoyl-CoA => Coenzyme A + PA(15:0cycw5/15:0cycw5)
8. CDP-DG(16:1(9Z)/16:1(9Z)) + Glycerol 3-phosphate => Cytidine monophosphate + PGP(16:1(9Z)/16:1(9Z)) + Hydrogen Ion; EC 2.7.8.5
9. PGP(16:1(9Z)/16:1(9Z)) + Water => PG(16:1(9Z)/16:1(9Z)) + Phosphate; catalysed by phosphatidylglycerophosphatase
10. PG(16:1(9Z)/16:1(9Z)) + PG(15:0cycw5/15:0cycw5) => Glycerol + CL(15:0cycw5/15:0cycw5/16:1(9Z)/16:1(9Z)); catalysed by cardiolipin synthase (clsA); EC 2.7.8.-
11. PE(15:0cycw5/15:0cycw5) + PG(16:1(9Z)/16:1(9Z)) => Ethanolamine + CL(15:0cycw5/15:0cycw5/16:1(9Z)/16:1(9Z))
12. acyl-[acp] + Glycerol 3-phosphate => a holo-[acyl-carrier protein] + LPA(15:0cycw5/0:0); catalysed by Glycerol-3-phosphate acyltransferase (plsB); EC 2.3.1.15

Linked pathways
Glycolysis and Pyruvate Dehydrogenase (SMP0000807) via Dihydroxyacetone phosphate

References
PMID 17038190, PMID 28767643, PMID 8654980, PMID 10984043, PMID 19047519